Path2Models BMID000000140243: Pyruvate metabolism
Organism: Legionella longbeachae serogroup 1 (strain NSW150)
40 reactions and 63 genes.
The model assigns no subsystems; reactions are grouped by the KEGG pathway of their KEGG reaction, so a group may be only a fragment of its pathway. Arrows are two-way because the pipeline did not curate directions.

1. Acetyl-CoA:acetyl-CoA C-acetyltransferase (MNXR341_i), EC 2.3.1.16, 2.3.1.9
   CoA + acetoacetyl-CoA(4-) <-> 2 acetyl-CoA(4-)  (intracellular)
   Genes: LLO_RS05515 [LLO_1078] or LLO_RS09270 [LLO_1817]

2. acetyl-CoA:enzyme N6-(dihydrolipoyl)lysine S-acetyltransferase (MNXR15075_i), EC 2.3.1.12
   dihydrolipoylprotein + acetyl-CoA(4-) <-> CoA + [Dihydrolipoyllysine-residue acetyltransferase] S-acetyldihydrolipoyllysine  (intracellular)
   Genes: LLO_RS07765 [LLO_1517] or aceF [LLO_1760] or LLO_RS07770 [LLO_1518] or pdhA [LLO_1519] or lpdA [LLO_1759] or aceE [LLO_1761]

3. R03270 (MNXR59470_i), EC 1.2.4.1
   H(+) + [Dihydrolipoyllysine-residue acetyltransferase] S-acetyldihydrolipoyllysine + Thiamine diphosphate <-> 2-Hydroxyethyl-ThPP + Enzyme N6-(lipoyl)lysine  (intracellular)
   Genes: LLO_RS07770 [LLO_1518] or pdhA [LLO_1519] or aceE [LLO_1761] or LLO_RS07765 [LLO_1517] or lpdA [LLO_1759] or aceF [LLO_1760]

4. pyruvate:thiamin diphosphate acetaldehydetransferase (decarboxylating) (MNXR59103_i), EC 1.2.4.1, 2.2.1.6, 4.1.1.1
   H(+) + H(+) + pyruvate + Thiamine diphosphate <-> CO(2) + 2-Hydroxyethyl-ThPP  (intracellular)
   Genes: LLO_RS07770 [LLO_1518] or pdhA [LLO_1519] or aceE [LLO_1761] or LLO_RS15860 [LLO_3139] or LLO_RS07765 [LLO_1517] or lpdA [LLO_1759] or aceF [LLO_1760] or MetaCyc_GJAR_678_MONOMER or MetaCyc_GJAR_1455_MONOMER or MetaCyc_GJAR_1627_MONOMER or MetaCyc_GJAR_1626_MONOMER or MetaCyc_GJAR_1884_MONOMER

5. phosphate:oxaloacetate carboxy-lyase (adding phosphate;phosphoenolpyruvate-forming) (MNXR4381_i), EC 4.1.1.31
   H(+) + oxaloacetate + phosphate <-> CO(2) + H2O + phosphoenolpyruvate  (intracellular)
   Genes: LLO_RS15090 [LLO_2986]

6. (S)-malate:NAD+ oxidoreductase (decarboxylating) (MNXR3470_i), EC 1.1.1.38, 1.1.1.39, 1.1.1.40, 4.1.1.3
   NAD(+) + (S)-malate <-> NADH(2-) + CO(2) + pyruvate  (intracellular)
   Genes: LLO_RS02210 [LLO_0429] or LLO_RS03415 [LLO_0659] or LLO_RS05865 [LLO_1147] or LLO_RS12985 [LLO_2561] or MetaCyc_GJAR_451_MONOMER or MetaCyc_GJAR_1227_MONOMER

7. (S)-Malate:NADP+ oxidoreductase(oxaloacetate-decarboxylating) (MNXR3471_i), EC 1.1.1.38, 1.1.1.39, 1.1.1.40, 4.1.1.3
   CO(2) + pyruvate + NADPH <-> NADP(+) + (S)-malate  (intracellular)
   Genes: LLO_RS12985 [LLO_2561] or MetaCyc_GJAR_451_MONOMER or MetaCyc_GJAR_2748_MONOMER

8. (S)-malate hydro-lyase (fumarate-forming) (MNXR2338_i), EC 4.2.1.2
   H2O + fumarate(2-) <-> (S)-malate  (intracellular)
   Genes: fumC [LLO_0080] or MetaCyc_GJAR_87_MONOMER

9. (S)-malate:NAD+ oxidoreductase (MNXR3464_i), EC 1.1.1.299, 1.1.1.37, 1.1.1.38
   H(+) + NADH(2-) + oxaloacetate <-> NAD(+) + (S)-malate  (intracellular)
   Genes: LLO_RS14435 [LLO_2851] or MetaCyc_GJAR_3065_MONOMER

10. (S)-malate:NADP+ oxidoreductase (MNXR3468_i), EC 1.1.1.299, 1.1.1.82
   H(+) + oxaloacetate + NADPH <-> NADP(+) + (S)-malate  (intracellular)
   Genes: LLO_RS14435 [LLO_2851] or MetaCyc_GJAR_451_MONOMER

11. acetyl-CoA:glyoxylate C-acetyltransferase (thioester-hydrolysing, carboxymethyl-forming) (MNXR3388_i), EC 2.3.3.9, 4.1.3.2
   H2O + acetyl-CoA(4-) + glyoxylate <-> H(+) + CoA + (S)-malate  (intracellular)

12. Acetaldehyde:NADP+ oxidoreductase (MNXR658_i), EC 1.2.1.3, 1.2.1.4, 1.2.1.5
   H2O + NADP(+) + acetaldehyde <-> 2 H(+) + acetate + NADPH  (intracellular)
   Genes: amaB [LLO_2332] or LLO_RS12620 [LLO_2488]

13. Acetaldehyde:NAD+ oxidoreductase (MNXR657_i), EC 1.17.1.4, 1.2.1.18, 1.2.1.19, 1.2.1.21, 1.2.1.22, 1.2.1.24, 1.2.1.28, 1.2.1.3, 1.2.1.31, 1.2.1.32, 1.2.1.36, 1.2.1.39, 1.2.1.41, 1.2.1.46, 1.2.1.47, 1.2.1.48, 1.2.1.5, 1.2.1.69, 1.2.1.8, 1.5.1.12
   H2O + acetaldehyde + NAD(+) <-> 2 H(+) + NADH(2-) + acetate  (intracellular)
   Genes: amaB [LLO_2332] or LLO_RS12620 [LLO_2488] or MetaCyc_GJAR_1928_MONOMER or MetaCyc_GJAR_2505_MONOMER or MetaCyc_GJAR_3376_MONOMER

14. ATP:acetate phosphotransferase (MNXR390_i), EC 2.7.2.1, 2.7.2.15
   acetyl phosphate(2-) + ADP <-> acetate + ATP  (intracellular)
   Genes: LLO_RS11990 [LLO_2360] or MetaCyc_GJAR_2538_MONOMER

15. pyruvate:ubiquinone oxidoreductase (MNXR35807_i), EC 1.2.5.1
   H2O + pyruvate + Ubiquinone <-> CO(2) + acetate + Ubiquinol  (intracellular)
   Genes: poxB [LLO_1357]

16. ATP:acetate adenylyltransferase (MNXR56306_i), EC 6.2.1.1
   H(+) + acetate + ATP <-> diphosphate(3-) + acetyl AMP  (intracellular)
   Genes: acs [LLO_3273]

17. acetyl adenylate:CoA acetyltransferase (MNXR56276_i), EC 6.2.1.1
   H(+) + AMP + acetyl-CoA(4-) <-> CoA + acetyl AMP  (intracellular)
   Genes: acs [LLO_3273]

18. diphosphate:acetate phosphotransferase (MNXR8294_i), EC 2.7.2.12
   acetyl phosphate(2-) + phosphate <-> diphosphate(3-) + acetate  (intracellular)
   Genes: LLO_RS11990 [LLO_2360]

19. Acetyl phosphate phosphohydrolase (MNXR461_i), EC 3.6.1.7
   H2O + acetyl phosphate(2-) <-> H(+) + acetate + phosphate  (intracellular)
   Genes: LLO_RS05280 [LLO_1028]

20. Acetate:CoA ligase (ADP-forming) (MNXR9724_i), EC 6.2.1.13
   CoA + acetate + ATP <-> acetyl-CoA(4-) + ADP + phosphate  (intracellular)
   Genes: acs [LLO_3273]

21. acetyl-CoA:phosphate acetyltransferase (MNXR4502_i), EC 2.3.1.8
   CoA + acetyl phosphate(2-) <-> acetyl-CoA(4-) + phosphate  (intracellular)
   Genes: LLO_RS11995 [LLO_2361] or MetaCyc_GJAR_2539_MONOMER

22. Acetyl-CoA:carbon-dioxide ligase (ADP-forming) (MNXR358_i), EC 6.4.1.2
   H(+) + malonyl-CoA(5-) + ADP + phosphate <-> acetyl-CoA(4-) + ATP + bicarbonate  (intracellular)
   Genes: LLO_RS10535 [LLO_2068] or accD [LLO_2342] or accB [LLO_2724] or accC [LLO_2725]

23. Acetyl-CoA:formate C-acetyltransferase (MNXR4175_i), EC 1.97.1.4, 2.3.1.54
   CoA + pyruvate <-> acetyl-CoA(4-) + formate  (intracellular)
   Genes: LLO_RS07765 [LLO_1517] or LLO_RS07770 [LLO_1518] or pdhA [LLO_1519] or lpdA [LLO_1759] or aceF [LLO_1760] or aceE [LLO_1761]

24. pyruvate:ferredoxin 2-oxidoreductase (CoA-acetylating) (MNXR56605_i), EC 1.2.7.-, 1.2.7.1
   H(+) + CO(2) + reduced ferredoxin + acetyl-CoA(4-) <-> CoA + oxidized ferredoxin + pyruvate  (intracellular)
   Genes: LLO_RS07765 [LLO_1517] or LLO_RS07770 [LLO_1518] or pdhA [LLO_1519] or lpdA [LLO_1759] or aceF [LLO_1760] or aceE [LLO_1761]

25. ATP:pyruvate 2-O-phosphotransferase (MNXR4545_i), EC 2.7.1.40
   pyruvate + ATP <-> H(+) + ADP + phosphoenolpyruvate  (intracellular)
   Genes: pyk [LLO_3264] or ndk [LLO_1528] or ppsA [LLO_2054] or MetaCyc_GJAR_3508_MONOMER

26. ATP:pyruvate,water phosphotransferase (MNXR4414_i), EC 2.7.9.2
   H2O + pyruvate + ATP <-> 2 H(+) + AMP + phosphoenolpyruvate + phosphate  (intracellular)
   Genes: ppsA [LLO_2054] or pyk [LLO_3264] or MetaCyc_GJAR_2195_MONOMER

27. NTP:pyruvate O2-phosphotransferase (MNXR15015_i), EC 2.7.1.40
   pyruvate + ribonucleoside triphosphate <-> ribonucleoside diphosphate + phosphoenolpyruvate  (intracellular)
   Genes: pyk [LLO_3264] or ppsA [LLO_2054]

28. ATP:oxaloacetate carboxy-lyase (transphosphorylating;phosphoenolpyruvate-forming) (MNXR4383_i), EC 4.1.1.49
   CO(2) + ADP + phosphoenolpyruvate <-> ATP + oxaloacetate  (intracellular)
   Genes: LLO_RS15090 [LLO_2986] or MetaCyc_GJAR_3214_MONOMER

29. GTP:oxaloacetate carboxy-lyase (adding GTP;phosphoenolpyruvate-forming) (MNXR55831_i), EC 4.1.1.32
   H(+) + oxaloacetate + GTP <-> CO(2) + GDP(2-) + phosphoenolpyruvate  (intracellular)
   Genes: LLO_RS15090 [LLO_2986] or MetaCyc_GJAR_3214_MONOMER

30. ITP:oxaloacetate carboxy-lyase (adding ITP; phosphoenolpyruvate-forming) (MNXR57656_i), EC 4.1.1.32, 4.1.1.49
   H(+) + CO(2) + phosphoenolpyruvate + IDP <-> ITP(3-) + oxaloacetate  (intracellular)
   Genes: LLO_RS15090 [LLO_2986]

31. diphosphate:oxaloacetate carboxy-lyase (transphosphorylating;phosphoenolpyruvate-forming) (MNXR6073_i), EC 4.1.1.38
   CO(2) + phosphoenolpyruvate + phosphate <-> diphosphate(3-) + oxaloacetate  (intracellular)
   Genes: MetaCyc_GJAR_3214_MONOMER

32. ATP:pyruvate,phosphate phosphotransferase (MNXR4389_i), EC 2.7.9.1
   pyruvate + ATP + phosphate <-> H(+) + diphosphate(3-) + AMP + phosphoenolpyruvate  (intracellular)
   Genes: MetaCyc_GJAR_2830_MONOMER

33. (S)-Lactate:NAD+ oxidoreductase (MNXR3215_i), EC 1.1.1.27
   H(+) + NADH(2-) + pyruvate <-> (S)-lactate + NAD(+)  (intracellular)

34. enzyme N6-(dihydrolipoyl)lysine:NAD+ oxidoreductase (MNXR60456_i), EC 1.8.1.4
   H(+) + NADH(2-) + Enzyme N6-(lipoyl)lysine <-> dihydrolipoylprotein + NAD(+)  (intracellular)
   Genes: lpdA [LLO_1759] or LLO_RS02045 [LLO_0397] or odhB [LLO_0398] or LLO_RS09930 [LLO_1948] or LLO_RS09935 [LLO_1949] or LLO_RS03295 [LLO_0636] or LLO_RS07765 [LLO_1517] or LLO_RS07770 [LLO_1518] or pdhA [LLO_1519] or aceF [LLO_1760] or aceE [LLO_1761]

35. (R)-Lactate:NAD+ oxidoreductase (MNXR3212_i), EC 1.1.1.28
   H(+) + NADH(2-) + pyruvate <-> (R)-lactate + NAD(+)  (intracellular)

36. (R)-S-Lactoylglutathione hydrolase (MNXR2772_i), EC 3.1.2.6
   H(+) + (R)-lactate + glutathione <-> (R)-S-lactoylglutathionate(1-) + H2O  (intracellular)
   Genes: gloB [LLO_1163] or MetaCyc_GJAR_1243_MONOMER

37. (R)-S-Lactoylglutathione methylglyoxal-lyase (isomerizing) (MNXR3231_i), EC 4.4.1.5
   methylglyoxal + glutathione <-> (R)-S-lactoylglutathionate(1-)  (intracellular)
   Genes: LLO_RS17315 [LLO_3427] or MetaCyc_GJAR_3679_MONOMER

38. acetaldehyde:NAD+ oxidoreductase (CoA-acetylating) (MNXR353_i), EC 1.2.1.10
   H(+) + NADH(2-) + acetyl-CoA(4-) <-> CoA + acetaldehyde + NAD(+)  (intracellular)
   Genes: MetaCyc_GJAR_1928_MONOMER or MetaCyc_GJAR_2505_MONOMER or MetaCyc_GJAR_3376_MONOMER

39. acetyl-CoA:3-methyl-2-oxobutanoate C-acetyltransferase (thioester-hydrolysing, carboxymethyl-forming) (MNXR3135_i), EC 2.3.3.13, 4.1.3.12
   H2O + acetyl-CoA(4-) + 3-methyl-2-oxobutanoate <-> H(+) + CoA + (2S)-2-isopropylmalate(2-)  (intracellular)

40. Succinate:ubiquinone oxidoreductase (MNXR35686_i), EC 1.3.5.1
   succinate(2-) + Ubiquinone <-> Ubiquinol + fumarate(2-)  (intracellular)
   Genes: sdhC [LLO_0393] or sdhD [LLO_0394] or sdhA [LLO_0395] or LLO_RS02040 [LLO_0396] or LLO_RS03425 [LLO_0661] or sdhC [LLO_0662] or sdhD [LLO_0663] or sdhA [LLO_0664]

Genes: amaB, LLO_RS12620, MetaCyc_GJAR_1928_MONOMER, MetaCyc_GJAR_2505_MONOMER, MetaCyc_GJAR_3376_MONOMER, LLO_RS07770, pdhA, aceE, LLO_RS15860, LLO_RS07765, lpdA, aceF, MetaCyc_GJAR_678_MONOMER, MetaCyc_GJAR_1455_MONOMER, MetaCyc_GJAR_1627_MONOMER, MetaCyc_GJAR_1626_MONOMER, MetaCyc_GJAR_1884_MONOMER, pyk, ndk, ppsA, MetaCyc_GJAR_3508_MONOMER, LLO_RS02045, odhB, LLO_RS09930, LLO_RS09935, LLO_RS03295, fumC, MetaCyc_GJAR_87_MONOMER, LLO_RS14435, MetaCyc_GJAR_3065_MONOMER, LLO_RS05515, LLO_RS09270, LLO_RS11995, MetaCyc_GJAR_2539_MONOMER, LLO_RS11990, MetaCyc_GJAR_2538_MONOMER, LLO_RS15090, MetaCyc_GJAR_2195_MONOMER, LLO_RS17315, MetaCyc_GJAR_3679_MONOMER, gloB, MetaCyc_GJAR_1243_MONOMER, LLO_RS02210, LLO_RS03415, LLO_RS05865, LLO_RS12985, MetaCyc_GJAR_451_MONOMER, MetaCyc_GJAR_1227_MONOMER, MetaCyc_GJAR_2748_MONOMER, poxB, acs, LLO_RS10535, accD, accB, accC, LLO_RS05280, MetaCyc_GJAR_3214_MONOMER, sdhC, sdhD, sdhA, LLO_RS02040, LLO_RS03425, MetaCyc_GJAR_2830_MONOMER